Nucleotides and nucleic acids in an organism or community that the file does not name
Subsystem of SRR9275517.asm1 (Gibbons-Lab/2021_microbiome_course_data), a genome-scale metabolic model of an organism or community that the file does not name. It holds 3 reactions and 2 genes.
The model file names no subsystems; reactions are grouped by the subsystem or pathway that their identifiers have in BiGG, VMH, KEGG or MetaCyc, so a group may be only a fragment of its pathway.

reaction | equation | compartment | EC | gene rule | PMID
PRFGS_1: Phosphoribosylformylglycinamidine synthase | ATP + N2-Formyl-N1-(5-phospho-D-ribosyl)glycinamide + L-Glutamine + H2O -> ADP + 2-(Formamido)-N1-(5-phospho-D-ribosyl)acetamidine + L-Glutamate + 2 H+ + Phosphate | cytosol | 6.3.5.3 | k141_38_325 | -
PRAIS_1: Phosphoribosylaminoimidazole synthetase | ATP + 2-(Formamido)-N1-(5-phospho-D-ribosyl)acetamidine -> ADP + 5-amino-1-(5-phospho-D-ribosyl)imidazole + H+ + Phosphate | cytosol | 6.3.3.1 | k141_38_329 | -
URIC: Uricase | 2 H2O + O2 + Urate -> Allantoin + CO2 + Hydrogen peroxide | cytosol | 1.7.3.3 | - | -